One subsystem of AGORA2 Campylobacter jejuni subsp jejuni 1997 7, a genome-scale metabolic model of Campylobacter jejuni subsp jejuni 1997 7, version 2.01: 135 reactions and 31 genes.

1. S-adenosylhomocysteine nucleosidase, EC 3.2.2.9
   S-Adenosyl-L-homocysteine + H2O → Adenine + S-Ribosyl-L-homocysteine  (cytosol)

2. 14-methyl-hexa-decanoyl-ACP[acyl-carrier-protein] transferase, EC 2.3.1.180
   14-methyl-hexa-decanoyl-ACP + CoA ⇌ acyl carrier protein + fa12coa,Anteiso-C17:0 CoA Anteisoheptadecanoyl-CoA  (cytosol)
   Genes: WP_002894228.1 or CJE21_RS02680

3. 2-methylbutanoyl-CoA[acyl-carrier-protein] transferase, EC 2.3.1.180
   2-methylbutanoyl-CoA(4-) + acyl carrier protein ⇌ 2-methylbutanoyl-ACP,2-methylbutyryl-ACP + CoA  (cytosol)
   Genes: CJE21_RS02680 or WP_002894228.1

4. 12-methyl-tetra-decanoyl-ACP[acyl-carrier-protein] transferase, EC 2.3.1.180
   12-methyl-tetra-decanoyl-ACP + CoA ⇌ acyl carrier protein + fa4coa,Anteiso-C15:0 CoA Anteisopentadecanoyl-CoA  (cytosol)
   Genes: CJE21_RS02680 or WP_002894228.1

5. 2-methylpropionyl-CoA[acyl-carrier-protein] transferase, EC 2.3.1.180
   acyl carrier protein + isobutyryl-CoA(4-) ⇌ 2-methylpropionyl-ACP,isobutyryl-ACP + CoA  (cytosol)
   Genes: CJE21_RS02680 or WP_002894228.1

6. 14-methyl-pentadecanoyl-ACP[acyl-carrier-protein] transferase, EC 2.3.1.180
   14-methyl-pentadecanoyl-ACP + CoA ⇌ acyl carrier protein + fa6coa,Iso-C16:0 CoA Isohexadecanoyl-CoA  (cytosol)
   Genes: CJE21_RS02680 or WP_002894228.1

7. 15-methyl-hexa-decanoyl-ACP[acyl-carrier-protein] transferase, EC 2.3.1.180
   15-methyl-hexa-decanoyl-ACP + CoA ⇌ acyl carrier protein + fa11coa, Iso-C17:0 CoA Isoheptadecanoyl-CoA  (cytosol)
   Genes: CJE21_RS02680 or WP_002894228.1

8. 13-methyl-tetra-decanoyl-ACP[acyl-carrier-protein] transferase, EC 2.3.1.180
   13-methyl-tetra-decanoyl-ACP + CoA ⇌ acyl carrier protein + fa3coa,Iso-C15:0 CoA Isopentadecanoyl-CoA  (cytosol)
   Genes: WP_002894228.1 or CJE21_RS02680

9. 12-methyl-tridecanoyl-ACP[acyl-carrier-protein] transferase, EC 2.3.1.180
   12-methyl-tridecanoyl-ACP + CoA ⇌ acyl carrier protein + fa1coa,Iso-C14:0 CoA Isotetradecanoyl-CoA  (cytosol)
   Genes: WP_002894228.1 or CJE21_RS02680

10. 3-methylbutanoyl-CoA[acyl-carrier-protein] transferase, EC 2.3.1.180
   acyl carrier protein + Isovaleryl-CoA ⇌ 3-methylbutanoyl-ACP,isovaleryl-ACP + CoA  (cytosol)
   Genes: CJE21_RS02680 or WP_002894228.1

11. Malonyl CoAacyl carrier protein S malonyltransferase
   acyl carrier protein + Malonyl-CoA → CoA + Malonyl-[acyl-carrier protein]  (cytosol)
   Genes: CJE21_RS02680 or WP_002894228.1

12. hexadecanoyl-ACP[acyl-carrier-protein] transferase, EC 2.3.1.180
   CoA + Palmitoyl-ACP (n-C16:0ACP) ⇌ acyl carrier protein + Palmitoyl-CoA (n-C16:0CoA)  (cytosol)
   Genes: WP_002894228.1 or CJE21_RS02680

13. stearyl-ACP[acyl-carrier-protein] transferase, EC 2.3.1.180
   CoA + Octadecanoyl-ACP (n-C18:0ACP) ⇌ acyl carrier protein + Stearoyl-CoA (n-C18:0CoA)  (cytosol)
   Genes: WP_002894228.1 or CJE21_RS02680

14. tetradecanoyl-ACP[acyl-carrier-protein] transferase, EC 2.3.1.180
   CoA + Myristoyl-ACP (n-C14:0ACP) ⇌ acyl carrier protein + Tetradecanoyl-CoA (n-C14:0CoA)  (cytosol)
   Genes: WP_002894228.1 or CJE21_RS02680

15. myristoyl-1-acylglycerol-3-phosphate O-acyltransferase, EC 2.3.1.51
   1-tetradecanoyl-sn-glycerol 3-phosphate + Tetradecanoyl-CoA (n-C14:0CoA) → CoA + 1,2-ditetradecanoyl-sn-glycerol 3-phosphate  (cytosol)
   Genes: WP_002893745.1 or CJE21_RS03390

16. CDP-diacylglycerol synthetase (n-C14:0), EC 2.7.7.41
   CTP + H+ + 1,2-ditetradecanoyl-sn-glycerol 3-phosphate → CDP-1,2-ditetradecanoylglycerol + Diphosphate  (cytosol)
   Genes: CJE21_RS06495 or WP_002856027.1

17. Phosphatidylglycerol synthase (n-C14:0), EC 2.7.8.5
   CDP-1,2-ditetradecanoylglycerol + Glycerol 3-phosphate → CMP + H+ + Phosphatidylglycerophosphate (ditetradecanoyl, n-C14:0)  (cytosol)
   Genes: WP_002812871.1 or CJE21_RS07730

18. phosphatidylglycerol phosphate phosphatase (n-C14:0), EC 3.1.3.27
   H2O + Phosphatidylglycerophosphate (ditetradecanoyl, n-C14:0) → Phosphatidylglycerol (ditetradecanoyl, n-C14:0) + phosphate  (cytosol)
   Genes: WP_002851418.1 or CJE21_RS03845

19. Phosphatidylserine syntase (n-C14:0), EC 2.7.8.8
   CDP-1,2-ditetradecanoylglycerol + L-serine → CMP + H+ + phosphatidylserine (ditetradecanoyl, n-C14:0)  (cytosol)
   Genes: CJE21_RS07485 or WP_002859122.1

20. Phosphatidylserine decarboxylase (n-C14:0), EC 4.1.1.65
   H+ + phosphatidylserine (ditetradecanoyl, n-C14:0) → CO2 + phosphatidylethanolamine (ditetradecanoyl, n-C14:0)  (cytosol)
   Genes: CJE21_RS03005 or WP_002895146.1

21. stearoyl-1-acylglycerol-3-phosphate O-acyltransferase, EC 2.3.1.51
   1-octadecanoyl-sn-glycerol 3-phosphate + Stearoyl-CoA (n-C18:0CoA) → CoA + 1,2-dioctadecanoyl-sn-glycerol 3-phosphate  (cytosol)
   Genes: WP_002893745.1 or CJE21_RS03390

22. CDP-diacylglycerol synthetase (n-C18:0), EC 2.7.7.41
   CTP + H+ + 1,2-dioctadecanoyl-sn-glycerol 3-phosphate → CDP-1,2-dioctadecanoylglycerol + Diphosphate  (cytosol)
   Genes: CJE21_RS06495 or WP_002856027.1

23. Phosphatidylglycerol synthase (n-C18:0), EC 2.7.8.5
   CDP-1,2-dioctadecanoylglycerol + Glycerol 3-phosphate → CMP + H+ + Phosphatidylglycerophosphate (dioctadecanoyl, n-C18:0)  (cytosol)
   Genes: CJE21_RS07730 or WP_002812871.1

24. phosphatidylglycerol phosphate phosphatase (n-C18:0), EC 3.1.3.27
   H2O + Phosphatidylglycerophosphate (dioctadecanoyl, n-C18:0) → Phosphatidylglycerol (dioctadecanoyl, n-C18:0) + phosphate  (cytosol)
   Genes: CJE21_RS03845 or WP_002851418.1

25. stearoyl-cardiolipin synthase, EC 2.7.8.-
   2 Phosphatidylglycerol (dioctadecanoyl, n-C18:0) ⇌ cardiolipin (tetraoctadecanoyl, n-C18:0) + Glycerol  (cytosol)

26. anteisoheptadecanoyl-cardiolipin synthase, EC 2.7.8.-
   2 Phosphatidylglycerol (14-methyl-hexadecanoyl, anteiso-C17) ⇌ cardiolipin (14-methyl-hexadecanoyl, anteiso-C17) + Glycerol  (cytosol)

27. isoheptadecanoyl-cardiolipin synthase, EC 2.7.8.-
   2 Phosphatidylglycerol (15-methyl-hexadecanoyl, iso-C17) ⇌ cardiolipin (15-methyl-hexadecanoyl, iso-C17) + Glycerol  (cytosol)

28. Phosphatidylserine syntase (n-C18:0), EC 2.7.8.8
   CDP-1,2-dioctadecanoylglycerol + L-serine → CMP + H+ + phosphatidylserine (dioctadecanoyl, n-C18:0)  (cytosol)
   Genes: CJE21_RS07485 or WP_002859122.1

29. Phosphatidylserine decarboxylase (n-C18:0), EC 4.1.1.65
   H+ + phosphatidylserine (dioctadecanoyl, n-C18:0) → CO2 + phosphatidylethanolamine (dioctadecanoyl, n-C18:0)  (cytosol)
   Genes: WP_002895146.1 or CJE21_RS03005

30. palmitoyl-1-acylglycerol-3-phosphate O-acyltransferase, EC 2.3.1.51
   1-hexadecanoyl-sn-glycerol 3-phosphate + Palmitoyl-CoA (n-C16:0CoA) → CoA + 1,2-dihexadecanoyl-sn-glycerol 3-phosphate  (cytosol)
   Genes: CJE21_RS03390 or WP_002893745.1

31. CDP-diacylglycerol synthetase (n-C16:0), EC 2.7.7.41
   CTP + H+ + 1,2-dihexadecanoyl-sn-glycerol 3-phosphate → CDP-1,2-dihexadecanoylglycerol + Diphosphate  (cytosol)
   Genes: CJE21_RS06495 or WP_002856027.1

32. Phosphatidylglycerol synthase (n-C16:0), EC 2.7.8.5
   CDP-1,2-dihexadecanoylglycerol + Glycerol 3-phosphate → CMP + H+ + Phosphatidylglycerophosphate (dihexadecanoyl, n-C16:0)  (cytosol)
   Genes: CJE21_RS07730 or WP_002812871.1

33. phosphatidylglycerol phosphate phosphatase (n-C16:0), EC 3.1.3.27
   H2O + Phosphatidylglycerophosphate (dihexadecanoyl, n-C16:0) → Phosphatidylglycerol (dihexadecanoyl, n-C16:0) + phosphate  (cytosol)
   Genes: WP_002851418.1 or CJE21_RS03845

34. Phosphatidylserine syntase (n-C16:0), EC 2.7.8.8
   CDP-1,2-dihexadecanoylglycerol + L-serine → CMP + H+ + phosphatidylserine (dihexadecanoyl, n-C16:0)  (cytosol)
   Genes: CJE21_RS07485 or WP_002859122.1

35. Phosphatidylserine decarboxylase (n-C16:0), EC 4.1.1.65
   H+ + phosphatidylserine (dihexadecanoyl, n-C16:0) → CO2 + phosphatidylethanolamine (dihexadecanoyl, n-C16:0)  (cytosol)
   Genes: WP_002895146.1 or CJE21_RS03005

36. isotetradecanoyl-1-acylglycerol-3-phosphate O-acyltransferase, EC 2.3.1.51
   1-isotetradecanoyl-sn-glycerol 3-phosphate (12-methyl-tridecanoyl, iso-C14) + fa1coa,Iso-C14:0 CoA Isotetradecanoyl-CoA → CoA + H+ + 1,2-diisotetradecanoyl-sn-glycerol 3-phosphate (12-methyl-tridecanoyl, iso-C14)  (cytosol)
   Genes: WP_002893745.1 or CJE21_RS03390

37. isotetradecanoyl-phosphatidate cytidylyltransferase, EC 2.7.7.41
   CTP + H+ + 1,2-diisotetradecanoyl-sn-glycerol 3-phosphate (12-methyl-tridecanoyl, iso-C14) → CDP-1,2-diisotetradecanoylglycerol (12-methyl-tridecanoyl, iso-C14) + Diphosphate  (cytosol)
   Genes: WP_002856027.1 or CJE21_RS06495

38. isotetradecanoyl-CDPdiacylglycerolsn-glycerol-3-phosphate 3-phosphatidyltransferase, EC 2.7.8.5
   CDP-1,2-diisotetradecanoylglycerol (12-methyl-tridecanoyl, iso-C14) + Glycerol 3-phosphate → CMP + H+ + Phosphatidylglycerophosphate (12-methyltridecanoyl, iso-C14)  (cytosol)
   Genes: CJE21_RS07730 or WP_002812871.1

39. isotetradecanoyl-Phosphatidylglycerophosphate phosphohydrolase, EC 3.1.3.27
   H2O + Phosphatidylglycerophosphate (12-methyltridecanoyl, iso-C14) → Phosphatidylglycerol (12-methyltridecanoyl, iso-C14) + phosphate  (cytosol)
   Genes: CJE21_RS03845 or WP_002851418.1

40. isotetradecanoyl-CDPdiacylglycerol-serine O-phosphatidyltransferase, EC 2.7.8.8
   CDP-1,2-diisotetradecanoylglycerol (12-methyl-tridecanoyl, iso-C14) + L-serine → CMP + H+ + Phosphatidylserine (12-methyl-tridecanoyl, iso-C14)  (cytosol)
   Genes: WP_002859122.1 or CJE21_RS07485

41. isotetradecanoyl-phosphatidylserine decarboxylase, EC 4.1.1.65
   H+ + Phosphatidylserine (12-methyl-tridecanoyl, iso-C14) → CO2 + Phosphatidylethanolamine (12-methyl-tridecanoyl, iso-C14)  (cytosol)
   Genes: WP_002895146.1 or CJE21_RS03005

42. isotetradecanoyl-glycerol-3-phosphate O-acyltransferase, EC 2.3.1.15
   Glycerol 3-phosphate + H+ + fa1coa,Iso-C14:0 CoA Isotetradecanoyl-CoA → 1-isotetradecanoyl-sn-glycerol 3-phosphate (12-methyl-tridecanoyl, iso-C14) + CoA  (cytosol)
   Genes: WP_002860289.1 or (CJE21_RS05165 and CJE21_RS05015)

43. isopentadecanoyl-1-acylglycerol-3-phosphate O-acyltransferase, EC 2.3.1.51
   1-isopentadecanoyl-sn-glycerol 3-phosphate (13-methyl-tetradecanoyl, iso-C15) + fa3coa,Iso-C15:0 CoA Isopentadecanoyl-CoA → CoA + H+ + 1,2-diisopentadecanoyl-sn-glycerol 3-phosphate (13-methyl-tetradecanoyl, iso-C15)  (cytosol)
   Genes: CJE21_RS03390 or WP_002893745.1

44. isopentadecanoyl-phosphatidate cytidylyltransferase, EC 2.7.7.41
   CTP + H+ + 1,2-diisopentadecanoyl-sn-glycerol 3-phosphate (13-methyl-tetradecanoyl, iso-C15) → CDP-1,2-diisopentadecanoylglycerol (13-methyl-tetradecanoyl, iso-C15) + Diphosphate  (cytosol)
   Genes: WP_002856027.1 or CJE21_RS06495

45. isopentadecanoyl-CDPdiacylglycerolsn-glycerol-3-phosphate 3-phosphatidyltransferase, EC 2.7.8.5
   CDP-1,2-diisopentadecanoylglycerol (13-methyl-tetradecanoyl, iso-C15) + Glycerol 3-phosphate → CMP + H+ + Phosphatidylglycerophosphate (13-methyltetradecanoyl, iso-C15)  (cytosol)
   Genes: CJE21_RS07730 or WP_002812871.1

46. isopentadecanoyl-Phosphatidylglycerophosphate phosphohydrolase, EC 3.1.3.27
   H2O + Phosphatidylglycerophosphate (13-methyltetradecanoyl, iso-C15) → Phosphatidylglycerol (13-methyltetradecanoyl, iso-C15) + phosphate  (cytosol)
   Genes: CJE21_RS03845 or WP_002851418.1

47. isopentadecanoyl-CDPdiacylglycerol-serine O-phosphatidyltransferase, EC 2.7.8.8
   CDP-1,2-diisopentadecanoylglycerol (13-methyl-tetradecanoyl, iso-C15) + L-serine → CMP + H+ + Phosphatidylserine (13-methyl-tetradecanoyl, iso-C15)  (cytosol)
   Genes: CJE21_RS07485 or WP_002859122.1

48. isopentadecanoyl-phosphatidylserine decarboxylase, EC 4.1.1.65
   H+ + Phosphatidylserine (13-methyl-tetradecanoyl, iso-C15) → CO2 + Phosphatidylethanolamine (13-methyl-tetradecanoyl, iso-C15)  (cytosol)
   Genes: WP_002895146.1 or CJE21_RS03005

49. isopentadecanoyl-glycerol-3-phosphate O-acyltransferase, EC 2.3.1.15
   Glycerol 3-phosphate + H+ + fa3coa,Iso-C15:0 CoA Isopentadecanoyl-CoA → 1-isopentadecanoyl-sn-glycerol 3-phosphate (13-methyl-tetradecanoyl, iso-C15) + CoA  (cytosol)
   Genes: WP_002860289.1 or (CJE21_RS05015 and CJE21_RS05165)

50. isoheptadecanoyl-1-acylglycerol-3-phosphate O-acyltransferase, EC 2.3.1.51
   1-isoheptadecanoyl-sn-glycerol 3-phosphate (15-methyl-hexadecanoyl, iso-C17) + fa11coa, Iso-C17:0 CoA Isoheptadecanoyl-CoA → CoA + 1,2-diisoheptadecanoyl-sn-glycerol 3-phosphate (15-methyl-hexadecanoyl, iso-C17)  (cytosol)
   Genes: CJE21_RS03390 or WP_002893745.1

51. isoheptadecanoyl-phosphatidate cytidylyltransferase, EC 2.7.7.41
   CTP + H+ + 1,2-diisoheptadecanoyl-sn-glycerol 3-phosphate (15-methyl-hexadecanoyl, iso-C17) → CDP-1,2-diisoheptadecanoylglycerol (15-methyl-hexadecanoyl, iso-C17) + Diphosphate  (cytosol)
   Genes: CJE21_RS06495 or WP_002856027.1

52. isoheptadecanoyl-CDPdiacylglycerolsn-glycerol-3-phosphate 3-phosphatidyltransferase, EC 2.7.8.5
   CDP-1,2-diisoheptadecanoylglycerol (15-methyl-hexadecanoyl, iso-C17) + Glycerol 3-phosphate → CMP + H+ + Phosphatidylglycerophosphate (15-methyl-hexadecanoyl, iso-C17)  (cytosol)
   Genes: WP_002812871.1 or CJE21_RS07730

53. isoheptadecanoyl-Phosphatidylglycerophosphate phosphohydrolase, EC 3.1.3.27
   H2O + Phosphatidylglycerophosphate (15-methyl-hexadecanoyl, iso-C17) → Phosphatidylglycerol (15-methyl-hexadecanoyl, iso-C17) + phosphate  (cytosol)
   Genes: CJE21_RS03845 or WP_002851418.1

54. isoheptadecanoyl-CDPdiacylglycerol-serine O-phosphatidyltransferase, EC 2.7.8.8
   CDP-1,2-diisoheptadecanoylglycerol (15-methyl-hexadecanoyl, iso-C17) + L-serine → CMP + H+ + Phosphatidylserine (15-methyl-hexadecanoyl, iso-C17)  (cytosol)
   Genes: WP_002859122.1 or CJE21_RS07485

55. isoheptadecanoyl-phosphatidylserine decarboxylase, EC 4.1.1.65
   H+ + Phosphatidylserine (15-methyl-hexadecanoyl, iso-C17) → CO2 + Phosphatidylethanolamine (15-methyl-hexadecanoyl, iso-C17)  (cytosol)
   Genes: CJE21_RS03005 or WP_002895146.1

56. isoheptadecanoyl-glycerol-3-phosphate O-acyltransferase, EC 2.3.1.15
   Glycerol 3-phosphate + fa11coa, Iso-C17:0 CoA Isoheptadecanoyl-CoA → 1-isoheptadecanoyl-sn-glycerol 3-phosphate (15-methyl-hexadecanoyl, iso-C17) + CoA  (cytosol)
   Genes: WP_002860289.1 or (CJE21_RS05015 and CJE21_RS05165)

57. isohexadecanoyl-1-acylglycerol-3-phosphate O-acyltransferase, EC 2.3.1.51
   1-isohexadecanoyl-sn-glycerol 3-phosphate (14-methyl-pentadecanoyl, iso-C16) + fa6coa,Iso-C16:0 CoA Isohexadecanoyl-CoA → CoA + H+ + 1,2-diisohexadecanoyl-sn-glycerol 3-phosphate (14-methyl-pentadecanoyl, iso-C16)  (cytosol)
   Genes: WP_002893745.1 or CJE21_RS03390

58. isohexadecanoyl-phosphatidate cytidylyltransferase, EC 2.7.7.41
   CTP + H+ + 1,2-diisohexadecanoyl-sn-glycerol 3-phosphate (14-methyl-pentadecanoyl, iso-C16) → CDP-1,2-diisohexadecanoylglycerol (14-methyl-pentadecanoyl, iso-C16) + Diphosphate  (cytosol)
   Genes: CJE21_RS06495 or WP_002856027.1

59. isohexadecanoyl-CDPdiacylglycerolsn-glycerol-3-phosphate 3-phosphatidyltransferase, EC 2.7.8.5
   CDP-1,2-diisohexadecanoylglycerol (14-methyl-pentadecanoyl, iso-C16) + Glycerol 3-phosphate → CMP + H+ + Phosphatidylglycerophosphate (14-methylpentadecanoyl, iso-C16)  (cytosol)
   Genes: CJE21_RS07730 or WP_002812871.1

60. isohexadecanoyl-Phosphatidylglycerophosphate phosphohydrolase, EC 3.1.3.27
   H2O + Phosphatidylglycerophosphate (14-methylpentadecanoyl, iso-C16) → Phosphatidylglycerol (14-methylpentadecanoyl, iso-C16) + phosphate  (cytosol)
   Genes: WP_002851418.1 or CJE21_RS03845

61. isohexadecanoyl-CDPdiacylglycerol-serine O-phosphatidyltransferase, EC 2.7.8.8
   CDP-1,2-diisohexadecanoylglycerol (14-methyl-pentadecanoyl, iso-C16) + L-serine → CMP + H+ + Phosphatidylserine (14-methyl-pentadecanoyl, iso-C16)  (cytosol)
   Genes: CJE21_RS07485 or WP_002859122.1

62. isohexadecanoyl-phosphatidylserine decarboxylase, EC 4.1.1.65
   H+ + Phosphatidylserine (14-methyl-pentadecanoyl, iso-C16) → CO2 + Phosphatidylethanolamine (14-methyl-pentadecanoyl, iso-C16)  (cytosol)
   Genes: CJE21_RS03005 or WP_002895146.1

63. isohexadecanoyl-glycerol-3-phosphate O-acyltransferase, EC 2.3.1.15
   Glycerol 3-phosphate + H+ + fa6coa,Iso-C16:0 CoA Isohexadecanoyl-CoA → 1-isohexadecanoyl-sn-glycerol 3-phosphate (14-methyl-pentadecanoyl, iso-C16) + CoA  (cytosol)
   Genes: WP_002860289.1 or (CJE21_RS05165 and CJE21_RS05015)

64. anteisopentadecanoyl-1-acylglycerol-3-phosphate O-acyltransferase, EC 2.3.1.51
   1-anteisopentadecanoyl-sn-glycerol 3-phosphate (12-methyl-tetradecanoyl, anteiso-C15) + fa4coa,Anteiso-C15:0 CoA Anteisopentadecanoyl-CoA → CoA + H+ + 1,2-dianteisopentadecanoyl-sn-glycerol 3-phosphate (12-methyl-tetradecanoyl, anteiso-C15)  (cytosol)
   Genes: WP_002893745.1 or CJE21_RS03390

65. anteisopentadecanoyl-phosphatidate cytidylyltransferase, EC 2.7.7.41
   CTP + H+ + 1,2-dianteisopentadecanoyl-sn-glycerol 3-phosphate (12-methyl-tetradecanoyl, anteiso-C15) → CDP-1,2-dianteisopentadecanoylglycerol (12-methyl-tetradecanoyl, anteiso-C15) + Diphosphate  (cytosol)
   Genes: WP_002856027.1 or CJE21_RS06495

66. anteisopentadecanoyl-CDPdiacylglycerolsn-glycerol-3-phosphate 3-phosphatidyltransferase, EC 2.7.8.5
   CDP-1,2-dianteisopentadecanoylglycerol (12-methyl-tetradecanoyl, anteiso-C15) + Glycerol 3-phosphate → CMP + H+ + Phosphatidylglycerophosphate (12-methyl-tetradecanoyl, anteiso-C15)  (cytosol)
   Genes: CJE21_RS07730 or WP_002812871.1

67. anteisopentadecanoyl-Phosphatidylglycerophosphate phosphohydrolase, EC 3.1.3.27
   H2O + Phosphatidylglycerophosphate (12-methyl-tetradecanoyl, anteiso-C15) → Phosphatidylglycerol (12-methyl-tetradecanoyl, anteiso-C15) + phosphate  (cytosol)
   Genes: CJE21_RS03845 or WP_002851418.1

68. anteisopentadecanoyl-CDPdiacylglycerol-serine O-phosphatidyltransferase, EC 2.7.8.8
   CDP-1,2-dianteisopentadecanoylglycerol (12-methyl-tetradecanoyl, anteiso-C15) + L-serine → CMP + H+ + Phosphatidylserine (12-methyl-tetradecanoyl, anteiso-C15)  (cytosol)
   Genes: WP_002859122.1 or CJE21_RS07485

69. anteisopentadecanoyl-phosphatidylserine decarboxylase, EC 4.1.1.65
   H+ + Phosphatidylserine (12-methyl-tetradecanoyl, anteiso-C15) → CO2 + Phosphatidylethanolamine (12-methyl-tetradecanoyl, anteiso-C15)  (cytosol)
   Genes: WP_002895146.1 or CJE21_RS03005

70. anteisopentadecanoyl-glycerol-3-phosphate O-acyltransferase, EC 2.3.1.15
   fa4coa,Anteiso-C15:0 CoA Anteisopentadecanoyl-CoA + Glycerol 3-phosphate + H+ → 1-anteisopentadecanoyl-sn-glycerol 3-phosphate (12-methyl-tetradecanoyl, anteiso-C15) + CoA  (cytosol)
   Genes: WP_002860289.1 or (CJE21_RS05015 and CJE21_RS05165)

71. anteisoheptadecanoyl-1-acylglycerol-3-phosphate O-acyltransferase, EC 2.3.1.51
   1-anteisoheptadecanoyl-sn-glycerol 3-phosphate (14-methyl-hexadecanoyl, anteiso-C17) + fa12coa,Anteiso-C17:0 CoA Anteisoheptadecanoyl-CoA → CoA + 1,2-dianteisoheptadecanoyl-sn-glycerol 3-phosphate (14-methyl-hexadecanoyl, anteiso-C17)  (cytosol)
   Genes: CJE21_RS03390 or WP_002893745.1

72. anteisoheptadecanoyl-phosphatidate cytidylyltransferase, EC 2.7.7.41
   CTP + H+ + 1,2-dianteisoheptadecanoyl-sn-glycerol 3-phosphate (14-methyl-hexadecanoyl, anteiso-C17) → CDP-1,2-dianteisoheptadecanoylglycerol (14-methyl-hexadecanoyl, anteiso-C17) + Diphosphate  (cytosol)
   Genes: CJE21_RS06495 or WP_002856027.1

73. anteisoheptadecanoyl-CDPdiacylglycerolsn-glycerol-3-phosphate 3-phosphatidyltransferase, EC 2.7.8.5
   CDP-1,2-dianteisoheptadecanoylglycerol (14-methyl-hexadecanoyl, anteiso-C17) + Glycerol 3-phosphate → CMP + H+ + Phosphatidylglycerophosphate (14-methyl-hexadecanoyl, anteiso-C17)  (cytosol)
   Genes: CJE21_RS07730 or WP_002812871.1

74. anteisoheptadecanoyl-Phosphatidylglycerophosphate phosphohydrolase, EC 3.1.3.27
   H2O + Phosphatidylglycerophosphate (14-methyl-hexadecanoyl, anteiso-C17) → Phosphatidylglycerol (14-methyl-hexadecanoyl, anteiso-C17) + phosphate  (cytosol)
   Genes: WP_002851418.1 or CJE21_RS03845

75. anteisoheptadecanoyl-CDPdiacylglycerol-serine O-phosphatidyltransferase, EC 2.7.8.8
   CDP-1,2-dianteisoheptadecanoylglycerol (14-methyl-hexadecanoyl, anteiso-C17) + L-serine → CMP + H+ + Phosphatidylserine (14-methyl-hexadecanoyl, anteiso-C17)  (cytosol)
   Genes: CJE21_RS07485 or WP_002859122.1

76. anteisoheptadecanoyl-phosphatidylserine decarboxylase, EC 4.1.1.65
   H+ + Phosphatidylserine (14-methyl-hexadecanoyl, anteiso-C17) → CO2 + Phosphatidylethanolamine (14-methyl-hexadecanoyl, anteiso-C17)  (cytosol)
   Genes: WP_002895146.1 or CJE21_RS03005

77. anteisoheptadecanoyl-glycerol-3-phosphate O-acyltransferase, EC 2.3.1.15
   fa12coa,Anteiso-C17:0 CoA Anteisoheptadecanoyl-CoA + Glycerol 3-phosphate → 1-anteisoheptadecanoyl-sn-glycerol 3-phosphate (14-methyl-hexadecanoyl, anteiso-C17) + CoA  (cytosol)
   Genes: WP_002860289.1 or (CJE21_RS05165 and CJE21_RS05015)

78. N-Acyl-L-amino-acid amidohydrolase
   N-Acyl-L-amino acid + H2O ⇌ R total + H+ + L-2-Amino acid  (cytosol)
   Genes: WP_002894492.1

79. 6-carboxyhexanoate-CoA ligase, EC 6.2.1.14
   ATP + CoA + Pimelate → AMP + Pimeloyl-CoA + Diphosphate  (cytosol)

80. Choline dehydrogenase (NADP)
   Choline + NADP+ ⇌ betaine aldehyde + H+ + NADPH  (cytosol)
   Genes: CJE21_RS01320

81. diacylglycerol kinase (n-C12:0), EC 2.7.1.107
   1,2-Diacyl-sn-glycerol (didodecanoyl, n-C12:0) + ATP → ADP + H+ + 1,2-didodecanoyl-sn-glycerol 3-phosphate  (cytosol)
   Genes: CJE21_RS00335 or WP_002883363.1

82. CDP-diacylglycerol synthetase (n-C12:0), EC 2.7.7.41
   CTP + H+ + 1,2-didodecanoyl-sn-glycerol 3-phosphate → CDP-1,2-didodecanoylglycerol + Diphosphate  (cytosol)
   Genes: WP_002856027.1 or CJE21_RS06495

83. Phosphatidylglycerol synthase (n-C12:0), EC 2.7.8.5
   CDP-1,2-didodecanoylglycerol + Glycerol 3-phosphate → CMP + H+ + Phosphatidylglycerophosphate (didodecanoyl, n-C12:0)  (cytosol)
   Genes: CJE21_RS07730 or WP_002812871.1

84. phosphatidylglycerol phosphate phosphatase (n-C14:0), EC 3.1.3.27
   H2O + Phosphatidylglycerophosphate (didodecanoyl, n-C12:0) → Phosphatidylglycerol (didodecanoyl, n-C12:0) + phosphate  (cytosol)
   Genes: WP_002851418.1 or CJE21_RS03845

85. Phosphatidylserine syntase (n-C12:0), EC 2.7.8.8
   CDP-1,2-didodecanoylglycerol + L-serine → CMP + H+ + phosphatidylserine (didodecanoyl, n-C12:0)  (cytosol)
   Genes: CJE21_RS07485 or WP_002859122.1

86. Phosphatidylserine decarboxylase (n-C12:0), EC 4.1.1.65
   H+ + phosphatidylserine (didodecanoyl, n-C12:0) → CO2 + phosphatidylethanolamine (didodecanoyl, n-C12:0)  (cytosol)
   Genes: CJE21_RS03005 or WP_002895146.1

87. diacylglycerol kinase (n-C14:0), EC 2.7.1.107
   1,2-Diacyl-sn-glycerol (ditetradecanoyl, n-C14:0) + ATP → ADP + H+ + 1,2-ditetradecanoyl-sn-glycerol 3-phosphate  (cytosol)
   Genes: CJE21_RS00335 or WP_002883363.1

88. diacylglycerol kinase (n-C14:1), EC 2.7.1.107
   1,2-Diacyl-sn-glycerol (ditetradec-7-enoyl, n-C14:1) + ATP → ADP + H+ + 1,2-ditetradec-7-enoyl-sn-glycerol 3-phosphate  (cytosol)
   Genes: WP_002883363.1 or CJE21_RS00335

89. CDP-diacylglycerol synthetase (n-C14:1), EC 2.7.7.41
   CTP + H+ + 1,2-ditetradec-7-enoyl-sn-glycerol 3-phosphate → CDP-1,2-ditetradec-7-enoylglycerol + Diphosphate  (cytosol)
   Genes: WP_002856027.1 or CJE21_RS06495

90. Phosphatidylglycerol synthase (n-C14:1), EC 2.7.8.5
   CDP-1,2-ditetradec-7-enoylglycerol + Glycerol 3-phosphate → CMP + H+ + Phosphatidylglycerophosphate (ditetradec-7-enoyl, n-C14:1)  (cytosol)
   Genes: WP_002812871.1 or CJE21_RS07730

91. phosphatidylglycerol phosphate phosphatase (n-C14:1), EC 3.1.3.27
   H2O + Phosphatidylglycerophosphate (ditetradec-7-enoyl, n-C14:1) → Phosphatidylglycerol (ditetradec-7-enoyl, n-C14:1) + phosphate  (cytosol)
   Genes: WP_002851418.1 or CJE21_RS03845

92. Phosphatidylserine syntase (n-C14:1), EC 2.7.8.8
   CDP-1,2-ditetradec-7-enoylglycerol + L-serine → CMP + H+ + phosphatidylserine (ditetradec-7-enoyl, n-C14:1)  (cytosol)
   Genes: CJE21_RS07485 or WP_002859122.1

93. Phosphatidylserine decarboxylase (n-C14:1), EC 4.1.1.65
   H+ + phosphatidylserine (ditetradec-7-enoyl, n-C14:1) → CO2 + phosphatidylethanolamine (ditetradec-7-enoyl, n-C14:1)  (cytosol)
   Genes: WP_002895146.1 or CJE21_RS03005

94. diacylglycerol kinase (n-C16:0), EC 2.7.1.107
   1,2-Diacyl-sn-glycerol (dihexadecanoyl, n-C16:0) + ATP → ADP + H+ + 1,2-dihexadecanoyl-sn-glycerol 3-phosphate  (cytosol)
   Genes: WP_002883363.1 or CJE21_RS00335

95. diacylglycerol kinase (n-C16:1), EC 2.7.1.107
   1,2-Diacyl-sn-glycerol (dihexadec-9-enoyl, n-C16:1) + ATP → ADP + H+ + 1,2-dihexadec-9-enoyl-sn-glycerol 3-phosphate  (cytosol)
   Genes: CJE21_RS00335 or WP_002883363.1

96. CDP-diacylglycerol synthetase (n-C16:1), EC 2.7.7.41
   CTP + H+ + 1,2-dihexadec-9-enoyl-sn-glycerol 3-phosphate → CDP-1,2-dihexadec-9-enoylglycerol + Diphosphate  (cytosol)
   Genes: WP_002856027.1 or CJE21_RS06495

97. Phosphatidylglycerol synthase (n-C16:1), EC 2.7.8.5
   CDP-1,2-dihexadec-9-enoylglycerol + Glycerol 3-phosphate → CMP + H+ + Phosphatidylglycerophosphate (dihexadec-9-enoyl, n-C16:1)  (cytosol)
   Genes: WP_002812871.1 or CJE21_RS07730

98. phosphatidylglycerol phosphate phosphatase (n-C16:1), EC 3.1.3.27
   H2O + Phosphatidylglycerophosphate (dihexadec-9-enoyl, n-C16:1) → Phosphatidylglycerol (dihexadec-9-enoyl, n-C16:1) + phosphate  (cytosol)
   Genes: WP_002851418.1 or CJE21_RS03845

99. Phosphatidylserine syntase (n-C16:1), EC 2.7.8.8
   CDP-1,2-dihexadec-9-enoylglycerol + L-serine → CMP + H+ + phosphatidylserine (dihexadec-9-enoyl, n-C16:1)  (cytosol)
   Genes: CJE21_RS07485 or WP_002859122.1

100. Phosphatidylserine decarboxylase (n-C16:1), EC 4.1.1.65
   H+ + phosphatidylserine (dihexadec-9-enoyl, n-C16:1) → CO2 + phosphatidylethanolamine (dihexadec-9enoyl, n-C16:1)  (cytosol)
   Genes: CJE21_RS03005 or WP_002895146.1

101. diacylglycerol kinase (n-C18:0), EC 2.7.1.107
   1,2-Diacyl-sn-glycerol (dioctadecanoyl, n-C18:0) + ATP → ADP + H+ + 1,2-dioctadecanoyl-sn-glycerol 3-phosphate  (cytosol)
   Genes: CJE21_RS00335 or WP_002883363.1

102. diacylglycerol kinase (n-C18:1), EC 2.7.1.107
   1,2-Diacyl-sn-glycerol (dioctadec-11-enoyl, n-C18:1) + ATP → ADP + H+ + 1,2-dioctadec-11-enoyl-sn-glycerol 3-phosphate  (cytosol)
   Genes: CJE21_RS00335 or WP_002883363.1

103. CDP-diacylglycerol synthetase (n-C18:1), EC 2.7.7.41
   CTP + H+ + 1,2-dioctadec-11-enoyl-sn-glycerol 3-phosphate → CDP-1,2-dioctadec-11-enoylglycerol + Diphosphate  (cytosol)
   Genes: CJE21_RS06495 or WP_002856027.1

104. Phosphatidylglycerol synthase (n-C18:1), EC 2.7.8.5
   CDP-1,2-dioctadec-11-enoylglycerol + Glycerol 3-phosphate → CMP + H+ + Phosphatidylglycerophosphate (dioctadec-11-enoyl, n-C18:1)  (cytosol)
   Genes: CJE21_RS07730 or WP_002812871.1

105. phosphatidylglycerol phosphate phosphatase (n-C18:1), EC 3.1.3.27
   H2O + Phosphatidylglycerophosphate (dioctadec-11-enoyl, n-C18:1) → Phosphatidylglycerol (dioctadec-11-enoyl, n-C18:1) + phosphate  (cytosol)
   Genes: WP_002851418.1 or CJE21_RS03845

106. Phosphatidylserine syntase (n-C18:1), EC 2.7.8.8
   CDP-1,2-dioctadec-11-enoylglycerol + L-serine → CMP + H+ + phosphatidylserine (dioctadec-11-enoyl, n-C18:1)  (cytosol)
   Genes: CJE21_RS07485 or WP_002859122.1

107. Phosphatidylserine decarboxylase (n-C18:1), EC 4.1.1.65
   H+ + phosphatidylserine (dioctadec-11-enoyl, n-C18:1) → CO2 + phosphatidylethanolamine (dioctadec-11-enoyl, n-C18:1)  (cytosol)
   Genes: CJE21_RS03005 or WP_002895146.1

108. Ethanolamine-Phosphate Cytidylyltransferase, EC 2.7.7.14
   (2-Aminoethyl)phosphonate + CTP + H+ → CMP-2-aminoethylphosphonate + Diphosphate  (cytosol)
   Genes: CJE21_RS06240

109. glycerol-3-phosphate acyltransferase (C12:0), EC 2.3.1.15
   Dodecanoyl-ACP (n-C12:0ACP) + Glycerol 3-phosphate → 1-acyl-sn-glycerol 3-phosphate(2-) + acyl carrier protein  (cytosol)
   Genes: WP_002860289.1 or (CJE21_RS05015 and CJE21_RS05165)

110. 1-tetradecanoyl-sn-glycerol 3-phosphate O-acyltransferase (n-C12:0), EC 2.3.1.51
   1-acyl-sn-glycerol 3-phosphate(2-) + Dodecanoyl-ACP (n-C12:0ACP) → acyl carrier protein + 1,2-didodecanoyl-sn-glycerol 3-phosphate  (cytosol)
   Genes: WP_002893745.1 or CJE21_RS03390

111. glycerol-3-phosphate acyltransferase (C14:0), EC 2.3.1.15
   Glycerol 3-phosphate + Myristoyl-ACP (n-C14:0ACP) → 1-tetradecanoyl-sn-glycerol 3-phosphate + acyl carrier protein  (cytosol)
   Genes: WP_002860289.1 or (CJE21_RS05165 and CJE21_RS05015)

112. 1-tetradecanoyl-sn-glycerol 3-phosphate O-acyltransferase (n-C14:0), EC 2.3.1.51
   1-tetradecanoyl-sn-glycerol 3-phosphate + Myristoyl-ACP (n-C14:0ACP) → acyl carrier protein + 1,2-ditetradecanoyl-sn-glycerol 3-phosphate  (cytosol)
   Genes: CJE21_RS03390 or WP_002893745.1

113. glycerol-3-phosphate acyltransferase (C14:1), EC 2.3.1.15
   Glycerol 3-phosphate + cis-tetradec-7-enoyl-[acyl-carrier protein] (n-C14:1) → 1-tetradec-7-enoyl-sn-glycerol 3-phosphate + acyl carrier protein  (cytosol)
   Genes: WP_002860289.1 or (CJE21_RS05165 and CJE21_RS05015)

114. 1-tetradec-7-enoyl-sn-glycerol 3-phosphate O-acyltransferase (n-C14:1), EC 2.3.1.51
   1-tetradec-7-enoyl-sn-glycerol 3-phosphate + cis-tetradec-7-enoyl-[acyl-carrier protein] (n-C14:1) → acyl carrier protein + 1,2-ditetradec-7-enoyl-sn-glycerol 3-phosphate  (cytosol)
   Genes: WP_002893745.1 or CJE21_RS03390

115. glycerol-3-phosphate acyltransferase (C16:0), EC 2.3.1.15
   Glycerol 3-phosphate + Palmitoyl-ACP (n-C16:0ACP) → 1-hexadecanoyl-sn-glycerol 3-phosphate + acyl carrier protein  (cytosol)
   Genes: WP_002860289.1 or (CJE21_RS05165 and CJE21_RS05015)

116. 1-hexadecanoyl-sn-glycerol 3-phosphate O-acyltransferase (n-C16:0), EC 2.3.1.51
   1-hexadecanoyl-sn-glycerol 3-phosphate + Palmitoyl-ACP (n-C16:0ACP) → acyl carrier protein + 1,2-dihexadecanoyl-sn-glycerol 3-phosphate  (cytosol)
   Genes: WP_002893745.1 or CJE21_RS03390

117. glycerol-3-phosphate acyltransferase (C16:1), EC 2.3.1.15
   Glycerol 3-phosphate + cis-hexadec-9-enoyl-[acyl-carrier protein] (n-C16:1) → 1-hexadec-9-enoyl-sn-glycerol 3-phosphate + acyl carrier protein  (cytosol)
   Genes: WP_002860289.1 or (CJE21_RS05165 and CJE21_RS05015)

118. 1-hexadec-7-enoyl-sn-glycerol 3-phosphate O-acyltransferase (n-C16:1), EC 2.3.1.51
   1-hexadec-9-enoyl-sn-glycerol 3-phosphate + cis-hexadec-9-enoyl-[acyl-carrier protein] (n-C16:1) → acyl carrier protein + 1,2-dihexadec-9-enoyl-sn-glycerol 3-phosphate  (cytosol)
   Genes: WP_002893745.1 or CJE21_RS03390

119. glycerol-3-phosphate acyltransferase (C18:0), EC 2.3.1.15
   Glycerol 3-phosphate + Octadecanoyl-ACP (n-C18:0ACP) → 1-octadecanoyl-sn-glycerol 3-phosphate + acyl carrier protein  (cytosol)
   Genes: WP_002860289.1 or (CJE21_RS05015 and CJE21_RS05165)

120. 1-octadecanoyl-sn-glycerol 3-phosphate O-acyltransferase (n-C18:0), EC 2.3.1.51
   1-octadecanoyl-sn-glycerol 3-phosphate + Octadecanoyl-ACP (n-C18:0ACP) → acyl carrier protein + 1,2-dioctadecanoyl-sn-glycerol 3-phosphate  (cytosol)
   Genes: WP_002893745.1 or CJE21_RS03390

121. glycerol-3-phosphate acyltransferase (C18:1), EC 2.3.1.15
   Glycerol 3-phosphate + cis-octadec-11-enoyl-[acyl-carrier protein] (n-C18:1) → 1-octadec-11-enoyl-sn-glycerol 3-phosphate + acyl carrier protein  (cytosol)
   Genes: WP_002860289.1 or (CJE21_RS05015 and CJE21_RS05165)

122. 1-octadec-7-enoyl-sn-glycerol 3-phosphate O-acyltransferase (n-C18:1), EC 2.3.1.51
   1-octadec-11-enoyl-sn-glycerol 3-phosphate + cis-octadec-11-enoyl-[acyl-carrier protein] (n-C18:1) → acyl carrier protein + 1,2-dioctadec-11-enoyl-sn-glycerol 3-phosphate  (cytosol)
   Genes: CJE21_RS03390 or WP_002893745.1

123. Glycerol-3-Phosphate Dehydrogenase (NAD), EC 1.1.1.94
   Glycerol 3-phosphate + NAD+ ⇌ Dihydroxyacetone phosphate + H+ + NADH  (cytosol)
   Genes: CJE21_RS05555 or CJE21_RS05555

124. glycerol-3-phosphate dehydrogenase (NADP), EC 1.1.1.94
   Glycerol 3-phosphate + NADP+ → Dihydroxyacetone phosphate + H+ + NADPH  (cytosol)
   Genes: CJE21_RS05555 or CJE21_RS05555

125. Phosphatidylcholine:Sterol O-Acyltransferase, EC 2.3.1.43
   cholesterol + Phosphatidylcholine → lysophosphatidylcholine + cholesterol ester  (cytosol)
   Genes: WP_002894788.1 or CJE21_RS05280

126. Lysolecithin 2,3-acylmutase
   2-Acyl-Sn-Glycero-3-Phosphocholine ⇌ lysophosphatidylcholine  (cytosol)
   Genes: CJE21_RS06225 or CJE21_RS05005 or WP_002860288.1

127. anteisoheptadecanoyl-Diacylglycerol kinase, EC 2.7.1.107
   1,2-Dianteisoheptadecanoyl-sn-glycerol + ATP → ADP + H+ + 1,2-dianteisoheptadecanoyl-sn-glycerol 3-phosphate (14-methyl-hexadecanoyl, anteiso-C17)  (cytosol)
   Genes: WP_002883363.1 or CJE21_RS00335

128. anteisopentadecanoyl-Diacylglycerol kinase, EC 2.7.1.107
   1,2-Dianteisopentadecanoyl-sn-glycerol + ATP → ADP + H+ + 1,2-dianteisopentadecanoyl-sn-glycerol 3-phosphate (12-methyl-tetradecanoyl, anteiso-C15)  (cytosol)
   Genes: WP_002883363.1 or CJE21_RS00335

129. isoheptadecanoyl-Diacylglycerol kinase, EC 2.7.1.107
   1,2-Diisoheptadecanoyl-sn-glycerol + ATP → ADP + H+ + 1,2-diisoheptadecanoyl-sn-glycerol 3-phosphate (15-methyl-hexadecanoyl, iso-C17)  (cytosol)
   Genes: WP_002883363.1 or CJE21_RS00335

130. isohexadecanoyl-Diacylglycerol kinase, EC 2.7.1.107
   1,2-Diisohexadecanoyl-sn-glycerol + ATP → ADP + H+ + 1,2-diisohexadecanoyl-sn-glycerol 3-phosphate (14-methyl-pentadecanoyl, iso-C16)  (cytosol)
   Genes: CJE21_RS00335 or WP_002883363.1

131. isopentadecanoyl-Diacylglycerol kinase, EC 2.7.1.107
   1,2-Diisopentadecanoyl-sn-glycerol + ATP → ADP + H+ + 1,2-diisopentadecanoyl-sn-glycerol 3-phosphate (13-methyl-tetradecanoyl, iso-C15)  (cytosol)
   Genes: WP_002883363.1 or CJE21_RS00335

132. isotetradecanoyl-Diacylglycerol kinase, EC 2.7.1.107
   1,2-Diisotetradecanoyl-sn-glycerol + ATP → ADP + H+ + 1,2-diisotetradecanoyl-sn-glycerol 3-phosphate (12-methyl-tridecanoyl, iso-C14)  (cytosol)
   Genes: CJE21_RS00335 or WP_002883363.1

133. CTP:N-methylethanolamine-phosphate cytidylyltransferase
   N-methylethanolaminium phosphate(1-) + CTP + H+ ⇌ CDP-N-methylethanolamine + Diphosphate  (cytosol)
   Genes: CJE21_RS03860

134. Phosphoethanolamine Cytidyltransferase, EC 2.7.7.14
   CTP + O-phosphonatoethanaminium(1-) + H+ → CDP-ethanolamine(1-) + Diphosphate  (cytosol)
   Genes: CJE21_RS06240

135. Alkyl Acylglycerol Phosphoethanolamine Transferase
   1-alkyl 2-acylglycerol + CDP-ethanolamine(1-) + H+ → 1-alkyl 2-acylglycerol 3-phosphoethanolamine + CMP + H2O  (cytosol)
   Genes: CJE21_RS04560 or WP_002893823.1

Subsystem: Glycerophospholipid metabolism